cob(II)yrinate a,c-diamide biosynthesis I (early cobalt insertion) in an organism or community that the file does not name
Subsystem of agita_genomic (mishakula-group/Dechloromonas_agitata_GSM), a genome-scale metabolic model of an organism or community that the file does not name. It holds 4 reactions and 2 genes.

1. S-adenosyl-L-methionine:uroporphyrin-III C-methyltransferase (UPP3MT), EC 2.1.1.107
   2 S-Adenosyl-L-methionine-c0 + UroporphyrinogenIII-c0 ⇌ H+-c0 + 2 S-Adenosyl-homocysteine-c0 + Precorrin 2-c0  (cytosol)
   Genes: NZ_KI912532_1_3582921_3583655

2. S-adenosyl-L-methionine:uroporphyrinogen-III C-methyltransferase (rxn05005_c0), EC 2.1.1.107
   S-Adenosyl-L-methionine-c0 + UroporphyrinogenIII-c0 ⇌ H+-c0 + S-Adenosyl-homocysteine-c0 + Precorrin 1  (cytosol)
   Genes: NZ_KI912532_1_3582921_3583655

3. S-adenosyl-L-methionine:precorrin-1 C-methyltransferase (rxn05006_c0), EC 2.1.1.107
   S-Adenosyl-L-methionine-c0 + Precorrin 1 ⇌ S-Adenosyl-homocysteine-c0 + Precorrin 2-c0  (cytosol)
   Genes: NZ_KI912532_1_3582921_3583655

4. S-adenosyl-L-methionine:cobalt-precorrin-5B (C1)-methyltransferase (CODSCL5BMT), EC 2.1.1.195
   S-Adenosyl-L-methionine-c0 + Cobalt-precorrin 5B-c0 ⇌ S-Adenosyl-homocysteine-c0 + Cobalt-precorrin 6-c0  (cytosol)
   Genes: NZ_KI912532_1_1082342_1081275